One subsystem of Lactobacillus casei strain 844_LCAS (Tjmoutinho/Lactobacillus), a genome-scale metabolic model of Lacticaseibacillus casei: 45 reactions and 37 genes.
The model file names no subsystems; reactions are grouped by the subsystem or pathway that their identifiers have in BiGG, VMH, KEGG or MetaCyc, so a group may be only a fragment of its pathway.

reaction | equation | compartment | EC | gene rule | PMID
ATP:CMP phosphotransferase | ATP + CMP + H+ ⇌ ADP + CDP | cytosol | 2.7.4.14, 2.7.4.25 | 1582__SBML_DOTSBML_DOT__peg.803 | -
2'-Deoxycytidine diphosphate:oxidized-thioredoxin 2'-oxidoreductase | CDP + trdrd → H2O + dCDP + trdox | cytosol | 1.17.4.1 | 1582__SBML_DOTSBML_DOT__peg.1385 and 1582__SBML_DOTSBML_DOT__peg.1386 and 1582__SBML_DOTSBML_DOT__peg.515 | -
ATP:dCDP phosphotransferase | ATP + dCDP ⇌ ADP + dCTP | cytosol | 2.7.4.6 | 1582__SBML_DOTSBML_DOT__peg.524 | -
dCTP aminohydrolase (dUMP-forming) | 2 H2O + dCTP ⇌ PPi + NH3 + H+ + dUMP | cytosol | 3.5.4.30 | 1582__SBML_DOTSBML_DOT__peg.1468 | -
ATP:deoxyuridine 5'-phosphotransferase | ATP + Deoxyuridine ⇌ ADP + H+ + dUMP | cytosol | 2.7.1.21 | 1582__SBML_DOTSBML_DOT__peg.1310 | -
ATP:dUMP phosphotransferase | ATP + H+ + dUMP ⇌ ADP + dUDP | cytosol | 2.7.4.4, 2.7.4.9 | 1582__SBML_DOTSBML_DOT__peg.2846 | -
ATP:dUDP phosphotransferase | ATP + dUDP ⇌ ADP + dUTP | cytosol | 2.7.4.6 | 1582__SBML_DOTSBML_DOT__peg.524 | -
dUTP nucleotidohydrolase | H2O + dUTP → PPi + 2 H+ + dUMP | cytosol | 3.6.1.19, 3.6.1.23 | 1582__SBML_DOTSBML_DOT__peg.2651 or 1582__SBML_DOTSBML_DOT__peg.1984 | -
5,10-Methylenetetrahydrofolate:dUMP C-methyltransferase | 5-10-Methylenetetrahydrofolate + dUMP → dTMP + Dihydrofolate | cytosol | 2.1.1.45 | 1582__SBML_DOTSBML_DOT__peg.794 | -
ATP:thymidine 5'-phosphotransferase | ATP + Thymidine ⇌ ADP + H+ + dTMP | cytosol | 2.7.1.21 | 1582__SBML_DOTSBML_DOT__peg.1310 | -
ATP:dTMP phosphotransferase | ATP + H+ + dTMP ⇌ ADP + dTDP | cytosol | 2.7.4.12, 2.7.4.13, 2.7.4.9 | 1582__SBML_DOTSBML_DOT__peg.2219 | -
ATP:dTDP phosphotransferase | ATP + dTDP ⇌ ADP + TTP | cytosol | 2.7.4.6 | 1582__SBML_DOTSBML_DOT__peg.524 | -
ATP:dCMP phosphotransferase | ATP + H+ + dCMP ⇌ ADP + dCDP | cytosol | 2.7.4.14, 2.7.4.25 | 1582__SBML_DOTSBML_DOT__peg.803 | -
NADPH:oxidized-thioredoxin oxidoreductase | NADPH + H+ + trdox ⇌ NADP + trdrd | cytosol | 1.6.4.5, 1.8.1.9 | 1582__SBML_DOTSBML_DOT__peg.1591 or 1582__SBML_DOTSBML_DOT__peg.1940 | -
2'-Deoxyuridine 5'-triphosphate:oxydized-thioredoxin 2'-oxidoreductase | CTP + trdrd → H2O + dCTP + trdox | cytosol | 1.17.4.2 | 1582__SBML_DOTSBML_DOT__peg.2716 | -
2'-Deoxyuridine 5'-triphosphate:oxydized-thioredoxin 2'-oxidoreductase | UTP + trdrd → H2O + dUTP + trdox | cytosol | 1.17.4.2 | 1582__SBML_DOTSBML_DOT__peg.2716 | -
2'-Deoxyuridine 5'-diphosphate:oxidized-thioredoxin 2'-oxidoreductase | UDP + trdrd → H2O + dUDP + trdox | cytosol | 1.17.4.1 | 1582__SBML_DOTSBML_DOT__peg.1385 and 1582__SBML_DOTSBML_DOT__peg.1386 and 1582__SBML_DOTSBML_DOT__peg.515 | -
ATP:CDP phosphotransferase | ATP + CDP ⇌ ADP + CTP | cytosol | 2.7.4.6 | 1582__SBML_DOTSBML_DOT__peg.524 | -
UTP:ammonia ligase(ADP-forming) | ATP + NH3 + UTP ⇌ ADP + Phosphate + CTP + 2 H+ | cytosol | 6.3.4.2 | 1582__SBML_DOTSBML_DOT__peg.1135 or 1582__SBML_DOTSBML_DOT__peg.1651 | -
dCMP aminohydrolase | H2O + H+ + dCMP → NH3 + dUMP | cytosol | 3.5.4.12 | 1582__SBML_DOTSBML_DOT__peg.1399 | -
(S)-Dihydroorotate amidohydrolase | H2O + S-Dihydroorotate ⇌ H+ + N-Carbamoyl-L-aspartate | cytosol | 3.5.2.3 | 1582__SBML_DOTSBML_DOT__peg.1368 | -
ITP:cytidine 5'-phosphotransferase | ITP + Cytidine ⇌ CMP + H+ + IDP | cytosol | 2.7.1.48 | 1582__SBML_DOTSBML_DOT__peg.803 | -
ITP:uridine 5'-phosphotransferase | ITP + Uridine ⇌ H+ + IDP + UMP | cytosol | 2.7.1.48 | 1582__SBML_DOTSBML_DOT__peg.2886 | -
GTP:uridine 5'-phosphotransferase | GTP + Uridine ⇌ GDP + H+ + UMP | cytosol | 2.7.1.48 | 1582__SBML_DOTSBML_DOT__peg.2886 | -
ATP:UMP phosphotransferase | ATP + H+ + UMP ⇌ ADP + UDP | cytosol | 2.7.4.14, 2.7.4.22, 2.7.4.4 | 1582__SBML_DOTSBML_DOT__peg.2249 or 1582__SBML_DOTSBML_DOT__peg.2846 | -
ATP:uridine 5'-phosphotransferase | ATP + Uridine ⇌ ADP + H+ + UMP | cytosol | 2.7.1.48 | 1582__SBML_DOTSBML_DOT__peg.2886 | -
GTP:cytidine 5'-phosphotransferase | GTP + Cytidine ⇌ GDP + CMP + H+ | cytosol | 2.7.1.-, 2.7.1.48 | 1582__SBML_DOTSBML_DOT__peg.2886 | -
2',3'-Cyclic CMP 3'-nucleotidohydrolase | H2O + 2',3'-Cyclic CMP → H+ + 3'-CMP | cytosol | 3.1.4.16 | 1582__SBML_DOTSBML_DOT__peg.821 | -
2',3'-Cyclic UMP 3'-nucleotidohydrolase | H2O + 2',3'-Cyclic UMP → H+ + 3'-UMP | cytosol | 3.1.4.16 | 1582__SBML_DOTSBML_DOT__peg.821 | -
hydrogen-carbonate:L-glutamine amido-ligase (ADP-forming, carbamate-phosphorylating) | H2O + 2 ATP + L-Glutamine + H2CO3 → 2 ADP + Phosphate + L-Glutamate + 2 H+ + Carbamoylphosphate | cytosol | 6.3.5.5 | 1582__SBML_DOTSBML_DOT__peg.1366 and 1582__SBML_DOTSBML_DOT__peg.1367 | -
Carbamoyl-phosphate:L-aspartate carbamoyltransferase | L-Aspartate + Carbamoylphosphate → Phosphate + H+ + N-Carbamoyl-L-aspartate | cytosol | 2.1.3.2 | 1582__SBML_DOTSBML_DOT__peg.1369 | -
ATP:cytidine 5'-phosphotransferase | ATP + Cytidine ⇌ ADP + CMP + H+ | cytosol | 2.7.1.-, 2.7.1.213, 2.7.1.48 | 1582__SBML_DOTSBML_DOT__peg.2886 | -
Deoxycytidine aminohydrolase | H2O + H+ + Deoxycytidine → NH3 + Deoxyuridine | cytosol | 3.5.4.14, 3.5.4.5 | 1582__SBML_DOTSBML_DOT__peg.1468 or 1582__SBML_DOTSBML_DOT__peg.2856 | -
deoxyuridine:orthophosphate 2-deoxy-D-ribosyltransferase | Phosphate + Deoxyuridine ⇌ Uracil + deoxyribose-1-phosphate | cytosol | 2.4.2.1, 2.4.2.23, 2.4.2.3 | 1582__SBML_DOTSBML_DOT__peg.122 or 1582__SBML_DOTSBML_DOT__peg.712 | -
uracil hydro-lyase (adding D-ribose 5-phosphate;pseudouridine-5'-phosphate-forming) | Uracil + ribose-5-phosphate → H2O + Pseudouridine 5'-phosphate | cytosol | 3.2.-.-, 4.2.1.70 | 1582__SBML_DOTSBML_DOT__peg.1235 and 1582__SBML_DOTSBML_DOT__peg.1372 and 1582__SBML_DOTSBML_DOT__peg.809 | -
UMP:diphosphate phospho-alpha-D-ribosyltransferase | Uracil + PRPP → PPi + H+ + UMP | cytosol | 2.4.2.9 | 1582__SBML_DOTSBML_DOT__peg.1315 and 1582__SBML_DOTSBML_DOT__peg.1371 | -
Uridine:phosphate alpha-D-ribosyltransferase | Phosphate + Uridine ⇌ Uracil + Ribose 1-phosphate | cytosol | 2.4.2.2, 2.4.2.3 | 1582__SBML_DOTSBML_DOT__peg.712 | -
Cytidine:orthophosphate alpha-D-ribosyltransferase | Phosphate + Cytidine ⇌ Cytosine + Ribose 1-phosphate | cytosol | 2.4.2.2 | 1582__SBML_DOTSBML_DOT__peg.712 | -
(S)-dihydroorotate:fumarate oxidoreductase | O2 + S-Dihydroorotate → H2O2 + Orotate | cytosol | 1.3.3.1, 1.3.98.1 | 1582__SBML_DOTSBML_DOT__peg.235 | -
Orotidine-5'-phosphate:diphosphate phospho-alpha-D-ribosyl-transferase | PRPP + Orotate → PPi + H+ + Orotidylic acid | cytosol | 2.4.2.10 | 1582__SBML_DOTSBML_DOT__peg.1363 or 1582__SBML_DOTSBML_DOT__peg.2321 | -
orotidine-5'-phosphate carboxy-lyase (UMP-forming) | H+ + Orotidylic acid → CO2 + UMP | cytosol | 4.1.1.23 | 1582__SBML_DOTSBML_DOT__peg.1364 | -
Cytidine aminohydrolase | H2O + H+ + Cytidine → NH3 + Uridine | cytosol | 3.5.4.5 | 1582__SBML_DOTSBML_DOT__peg.1468 or 1582__SBML_DOTSBML_DOT__peg.2856 | -
ATP:UDP phosphotransferase | ATP + UDP ⇌ ADP + UTP | cytosol | 2.7.4.6 | 1582__SBML_DOTSBML_DOT__peg.524 | -
UTP:L-glutamine amido-ligase (ADP-forming) | H2O + ATP + L-Glutamine + UTP → ADP + Phosphate + L-Glutamate + CTP + 2 H+ | cytosol | 6.3.4.2 | 1582__SBML_DOTSBML_DOT__peg.1135 or 1582__SBML_DOTSBML_DOT__peg.1651 | -
UTP:cytidine 5'-phosphotransferase | UTP + Cytidine ⇌ UDP + CMP + H+ | cytosol | 2.7.1.48 | 1582__SBML_DOTSBML_DOT__peg.2886 | -

Genes: 1582__SBML_DOTSBML_DOT__peg.803, 1582__SBML_DOTSBML_DOT__peg.524, 1582__SBML_DOTSBML_DOT__peg.2716, 1582__SBML_DOTSBML_DOT__peg.1364, 1582__SBML_DOTSBML_DOT__peg.1399, 1582__SBML_DOTSBML_DOT__peg.1363, 1582__SBML_DOTSBML_DOT__peg.2321, 1582__SBML_DOTSBML_DOT__peg.1368, 1582__SBML_DOTSBML_DOT__peg.2886, 1582__SBML_DOTSBML_DOT__peg.821, 1582__SBML_DOTSBML_DOT__peg.1310, 1582__SBML_DOTSBML_DOT__peg.1235, 1582__SBML_DOTSBML_DOT__peg.1372, 1582__SBML_DOTSBML_DOT__peg.809, 1582__SBML_DOTSBML_DOT__peg.1315, 1582__SBML_DOTSBML_DOT__peg.1371, 1582__SBML_DOTSBML_DOT__peg.1135, 1582__SBML_DOTSBML_DOT__peg.1651, 1582__SBML_DOTSBML_DOT__peg.1369, 1582__SBML_DOTSBML_DOT__peg.1366, 1582__SBML_DOTSBML_DOT__peg.1367, 1582__SBML_DOTSBML_DOT__peg.1468, 1582__SBML_DOTSBML_DOT__peg.712, 1582__SBML_DOTSBML_DOT__peg.2846, 1582__SBML_DOTSBML_DOT__peg.2856, 1582__SBML_DOTSBML_DOT__peg.235, 1582__SBML_DOTSBML_DOT__peg.1385, 1582__SBML_DOTSBML_DOT__peg.1386, 1582__SBML_DOTSBML_DOT__peg.515, 1582__SBML_DOTSBML_DOT__peg.2249, 1582__SBML_DOTSBML_DOT__peg.122, 1582__SBML_DOTSBML_DOT__peg.2651, 1582__SBML_DOTSBML_DOT__peg.1984, 1582__SBML_DOTSBML_DOT__peg.2219, 1582__SBML_DOTSBML_DOT__peg.1591, 1582__SBML_DOTSBML_DOT__peg.1940, 1582__SBML_DOTSBML_DOT__peg.794

Subsystem: Pyrimidine metabolism